A KEGG organism pathway
Organism: Sphingomonas sp. NIC1 (Prokaryotes > Bacteria > Alphaproteobacteria > Sphingomonas)
The steps and any description are KEGG's general ones. This genome's genes are matched to them by orthology.

[Genes]
* A7E77_03210: D-alanine--D-alanine ligase [K01921; EC 6.3.2.4]
* A7E77_09110: alanine racemase [K01775; EC 5.1.1.1]
* A7E77_03250: UDP-N-acetylmuramoylalanyl-D-glutamyl-2,6-diaminopimelate--D-alanyl-D-alanine ligase [K01929; EC 6.3.2.10]
* A7E77_03245: phospho-N-acetylmuramoyl-pentapeptide-transferase [K01000; EC 2.7.8.13]
* A7E77_03230: undecaprenyldiphospho-muramoylpentapeptide beta-N-acetylglucosaminyltransferase [K02563; EC 2.4.1.227]
* A7E77_03445: D-alanyl-D-alanine carboxypeptidase [K07260; EC 3.4.17.14]

Name of this pathway: Vancomycin resistance - Sphingomonas sp. NIC1
KEGG pathway snj01502
Class: Human Diseases > Drug resistance: antimicrobial
